Cysteine and methionine metabolism in Yarrowia lipolytica CLIB122
Subsystem of blankName (JBiaggi/GECKO), a genome-scale metabolic model of Yarrowia lipolytica CLIB122. It holds 21 reactions and 19 genes.

- acetyl-CoA + L-homoserine -> coenzyme A + O-acetyl-L-homoserine in the cytoplasm. homoserine O-trans-acetylase, encoded by YALI0E00836g.
- L-cysteine + O-acetyl-L-homoserine -> H+_p+1 + acetate + L-cystathionine in the cytoplasm. cystathionine gamma-synthase, encoded by YALI0D17402g.
- H+_p+1 + S-adenosyl-L-methionine -> carbon dioxide + S-adenosylmethioninamine in the cytoplasm. adenosylmethionine decarboxylase, encoded by YALI0E20361g.
- S-adenosylmethioninamine + putrescine -> H+_p+1 + 5'-S-methyl-5'-thioadenosine + spermidine in the cytoplasm. spermidine synthase, encoded by YALI0E04763g or YALI0E33143g.
- L-cysteine + O-succinyl-L-homoserine <-> H+_p+1 + L-cystathionine + succinate in the cytoplasm. O-succinylhomoserine lyase (L-cysteine), encoded by YALI0D00605g or YALI0F05874g.
- H2O + L-cystathionine -> pyruvate + ammonium + L-homocysteine in the cytoplasm. cystathionine b-lyase, encoded by YALI0D00605g.
- 5-methyltetrahydropteroyltri-L-glutamic acid + L-homocysteine -> L-methionine + tetrahydropteroyltri-L-glutamic acid in the cytoplasm. 5-methyltetrahydropteroyltriglutamate-homocysteine S-methyltransferase, encoded by YALI0E12683g.
- H2O + L-methionine + ATP -> phosphate + diphosphate + S-adenosyl-L-methionine in the cytoplasm. methionine adenosyltransferase, encoded by YALI0B14509g.
- L-homocysteine + S-adenosyl-L-methionine -> H+_p+1 + L-methionine + S-adenosyl-L-homocysteine in the cytoplasm. homocysteine S-methyltransferase, encoded by YALI0F25641g.
- H2O + S-adenosyl-L-homocysteine -> L-homocysteine + adenosine in the cytoplasm. adenosylhomocysteinase, encoded by YALI0F11759g.
- O-succinyl-L-homoserine <-> ammonium + 2-oxobutanoate + succinate in the cytoplasm. O-succinylhomoserine lyase (elimination), encoded by YALI0E16016g. Closed in the default model.
- phosphate + 5'-S-methyl-5'-thioadenosine -> adenine + S-methyl-5-thio-alpha-D-ribose 1-phosphate in the cytoplasm. 5'-methylthioadenosine phosphorylase, encoded by YALI0B13420g.
- S-methyl-5-thio-alpha-D-ribose 1-phosphate <-> S-methyl-5-thio-D-ribulose 1-phosphate in the cytoplasm. 5-methylthioribose-1-phosphate isomerase, encoded by YALI0A16698g.
- S-methyl-5-thio-D-ribulose 1-phosphate -> 5-(methylsulfanyl)-2,3-dioxopentyl phosphate + H2O in the cytoplasm. 5-methylthio-5-deoxy-D-ribulose 1-phosphate dehydratase, encoded by YALI0C20427g.
- 5-(methylsulfanyl)-2,3-dioxopentyl phosphate + 3 H2O -> 6 H+_p+1 + 4-methylthio-2-oxobutanoate + formate + phosphate in the cytoplasm. 2,3-diketo-5-methylthio-1-phosphopentane degradation reaction, encoded by YALI0A14498g and YALI0D16797g.
- 4-methylthio-2-oxobutanoate + L-glutamate -> 2-oxoglutarate + L-methionine in the cytoplasm. 2-keto-4-methylthiobutyrate transamination, no gene assigned.
- O-acetyl-L-homoserine + methanethiol -> H+_p+1 + L-methionine + acetate in the cytoplasm. O-acetylhomoserine (thiol)-lyase, encoded by YALI0D25168g.
- O-acetyl-L-homoserine + hydrogen sulfide -> H+_p+1 + L-homocysteine + acetate in the cytoplasm. O-acetylhomoserine (thiol)-lyase, encoded by YALI0D25168g.
- acetyl-CoA + L-serine -> coenzyme A + O-acetyl-L-serine in the cytoplasm. serine O-acetyltransferase, no gene assigned.
- hydrogen sulfide + O-acetyl-L-serine -> H+_p+1 + acetate + L-cysteine in the cytoplasm. cysteine synthase, encoded by YALI0D25168g.
- L-serine -> H2O + dehydroalanine in the cytoplasm. L-Serine hydro-lyase, encoded by YALI0B19360g.